One subsystem of Path2Models BMID000000141831, a genome-scale metabolic model of Saccharophagus degradans (strain 2-40 / ATCC 43961 / DSM 17024): 11 reactions and 16 genes.
The model assigns no subsystems; reactions are grouped by the KEGG pathway of their KEGG reaction, so a group may be only a fragment of its pathway. Arrows are two-way because the pipeline did not curate directions.

reaction | equation | compartment | EC | gene rule | PMID
ATP:FMN adenylyltransferase | H(+) + ATP + flavin mononucleotide <-> diphosphate(3-) + FAD | intracellular | 2.7.7.2 | ribF [Sde_2567] or MetaCyc_GI2M_2612_MONOMER | -
GTP 7,8-8,9-dihydrolase (diphosphate-forming) | 3 H2O + GTP <-> 2 H(+) + diphosphate(3-) + formate + 2,5-diamino-4-hydroxy-6-(5-phosphonatoribosylamino)pyrimidine(3-) | intracellular | 3.5.4.25 | ribA [Sde_3450] or ribBA [Sde_3456] or MetaCyc_GI2M_2395_MONOMER or MetaCyc_GI2M_2653_MONOMER or MetaCyc_GI2M_3467_MONOMER or MetaCyc_GI2M_3500_MONOMER or MetaCyc_GI2M_3506_MONOMER | -
2,5-Diamino-6-hydroxy-4-(5-phosphoribosylamino)-pyrimidine 2-aminohydrolase | H(+) + H2O + 2,5-diamino-4-hydroxy-6-(5-phosphonatoribosylamino)pyrimidine(3-) <-> NH4(+) + 5-amino-6-(5-phospho-D-ribosylamino)uracil | intracellular | 3.5.4.26 | ribD [Sde_3458] or MetaCyc_GI2M_3508_MONOMER | -
5-amino-6-(5-phosphoribitylamino)uracil:NADP+ 1'-oxidoreductase | H(+) + 5-amino-6-(5-phospho-D-ribosylamino)uracil + NADPH <-> 5-amino-6-(5-phospho-D-ribitylamino)uracil + NADP(+) | intracellular | 1.1.1.193 | ribD [Sde_3458] or MetaCyc_GI2M_3508_MONOMER | -
R07280 | 5-amino-6-(D-ribitylamino)uracil + phosphate <-> 5-amino-6-(5-phospho-D-ribitylamino)uracil + H2O | intracellular | 3.1.3.- | - | -
D-ribulose 5-phosphate formate-lyase (L-3,4-dihydroxybutan-2-one 4-phosphate-forming) | H(+) + 1-deoxy-L-glycero-tetrulose 4-phosphate + formate <-> D-ribulose 5-phosphate(2-) | intracellular | 4.1.99.12 | ribBA [Sde_3456] or MetaCyc_GI2M_3473_MONOMER | -
ATP:riboflavin 5'-phosphotransferase | H(+) + flavin mononucleotide + ADP <-> riboflavin + ATP | intracellular | 2.7.1.26 | ribF [Sde_2567] or MetaCyc_GI2M_2612_MONOMER | -
6,7-Dimethyl-8-(1-D-ribityl)lumazine:6,7-dimethyl-8-(1-D-ribityl)lumazine 2,3-butanediyltransferase | H(+) + riboflavin + 5-amino-6-(D-ribitylamino)uracil <-> H(+) + 2 6,7-dimethyl-8-(1-D-ribityl)lumazine | intracellular | 2.5.1.9 | SDE_RS18080 [Sde_3457] or MetaCyc_GI2M_3505_MONOMER or MetaCyc_GI2M_3507_MONOMER | -
5-amino-6-(D-ribitylamino)uracil butanedionetransferase | H(+) + 6,7-dimethyl-8-(1-D-ribityl)lumazine + 2 H2O + phosphate <-> H(+) + 1-deoxy-L-glycero-tetrulose 4-phosphate + 5-amino-6-(D-ribitylamino)uracil | intracellular | 2.5.1.78, 2.5.1.9 | ribH [Sde_3455] or MetaCyc_GI2M_3505_MONOMER | -
CTP:riboflavin 5'-phosphotransferase | H(+) + CDP + flavin mononucleotide <-> riboflavin + CTP(3-) | intracellular | 2.7.1.161 | ribF [Sde_2567] | -
GTP 8,9-hydrolase (phosphate-forming) | 3 H2O + GTP <-> 2 H(+) + 2-amino-5-formylamino-6-(1-D-ribosylamino)pyrimidin-4(3H)-one 5'-phosphate + 2 phosphate | intracellular | 3.5.4.29 | MetaCyc_GI2M_2395_MONOMER or MetaCyc_GI2M_2653_MONOMER | -

Subsystem: Riboflavin metabolism